Monobactam biosynthesis - Streptococcus equi subsp. zooepidemicus CY
KEGG pathway sequ00261
Organism: Streptococcus equi subsp. zooepidemicus CY (Prokaryotes > Bacteria > Bacilli > Streptococcus)
Derived from the reference map by orthology, which does not show that the pathway is active here.
Class: Metabolism > Biosynthesis of other secondary metabolites

Reactions
  L-Aspartate => 4-Phospho-L-aspartate. ATP + L-Aspartate <=> ADP + 4-Phospho-L-aspartate (R00480, EC 2.7.2.4). Catalysed by aspartate kinase: Q426_00005.

Other genes on the map
  Q426_04425: aspartate-semialdehyde dehydrogenase [K00133; EC 1.2.1.11]
